superpathway of glucose and xylose degradation in an organism that the file does not name
Subsystem of halo_metacycmodel_60 (Halo-GEM), a genome-scale metabolic model of an organism that the file does not name. It holds 7 reactions and 10 genes.

- 2-phospho-D-glycerate <-> 3-phospho-D-glycerate in the system. 2,3-bisphosphoglycerate-independent phosphoglycerate mutase;2,3-bisphosphoglycerate-dependent phosphoglycerate mutase;cofactor-independent phosphoglycerate mutase (EC 5.4.2.12), encoded by g1959 or g3441.
- ATP + 3-phospho-D-glycerate <-> ADP + 3-phospho-D-glyceroyl-phosphate in the system. phosphoglycerate kinase;3-phosphoglycerate kinase (EC 2.7.2.3), encoded by g1978.
- D-glyceraldehyde 3-phosphate + NAD+ + phosphate <-> 3-phospho-D-glyceroyl-phosphate + NADH + H+ in the system. glyceraldehyde-3-phosphate dehydrogenase;NAD-dependent glyceraldehyde-3-phosphate dehydrogenase;NAD+-dependent glyceraldehyde-3-phosphate dehydrogenase;glyceraldehyde 3-phosphate dehydrogenase (EC 1.2.1.12), encoded by g3270 or g3579.
- D-erythrose 4-phosphate + D-xylulose 5-phosphate <-> beta-D-fructofuranose 6-phosphate + D-glyceraldehyde 3-phosphate in the system. transketolase;D-fructose 6-phosphate:D-glyceraldehyde-3-phosphate glycolaldehydetransferase (EC 2.2.1.1), encoded by g1982.
- 2-phospho-D-glycerate <-> phosphoenolpyruvate + H2O in the system. enolase;phosphoglycerate enolase;phosphopyruvate hydratase (EC 4.2.1.11), encoded by g2690.
- ADP + phosphoenolpyruvate + H+ -> ATP + pyruvate in the system. pyruvate kinase (EC 2.7.1.40), encoded by g1087 or g3400.
- NADH + H+ + pyruvate -> (R)-lactate + NAD+ in the system. D-lactate dehydrogenase (EC 1.1.1.28), encoded by g1776.